Thiomicrospira_crunogena_XCL-2_SEED_model (yw595/SEED): genome-scale metabolic model of Hydrogenovibrio crunogenus
File Seed317025.3.xml in the GitHub repository yw595/SEED.

The model has 841 reactions, 903 metabolites and 485 genes. Metabolites by compartment: cytosol 802, extracellular 101.

Subsystems (reactions, genes):
- Reactions with no subsystem: 452, 160
- Exchange and demand reactions: 51, 0
- Fatty Acid Biosynthesis FASII: 32, 12
- pyrimidine conversions: 17, 9
- Branched-Chain Amino Acid Biosynthesis: 14, 10
- Folate Biosynthesis: 14, 10
- De Novo Purine Biosynthesis: 12, 12
- TCA Cycle: 11, 12
- KDO2-Lipid A biosynthesis: 10, 12
- Histidine Biosynthesis: 9, 10
- Tryptophan synthesis: 9, 9
- Purine conversions: 9, 9
- Coenzyme A Biosynthesis: 9, 7
- NAD and NADP cofactor biosynthesis global: 8, 7
- Methionine Biosynthesis: 8, 8
- Riboflavin, FMN and FAD metabolism: 8, 5
- Arginine Biosynthesis: 7, 7
- Mevalonate Branch of Isoprenoid Biosynthesis: 7, 7
- Sialic Acid Metabolism: 6, 6
- Lysine Biosynthesis DAP Pathway: 6, 7
- Heme and Siroheme Biosynthesis: 6, 6
- Formaldehyde assimilation: Ribulose monophosphate pathway: 6, 5
- Ubiquinone Biosynthesis: 5, 5
- Glycolysis and Gluconeogenesis: 5, 5
- Pyridoxin (Vitamin B6) Biosynthesis: 5, 5
- Thiamin biosynthesis: 5, 4
- MLST: 4, 3
- Pentose phosphate pathway: 4, 3
- Glutamine, Glutamate, Aspartate and Asparagine Biosynthesis: 4, 8
- Chorismate Synthesis: 4, 4
- Sucrose Metabolism: 4, 3
- Biotin biosynthesis: 4, 4
- LOS core oligosaccharide biosynthesis: 4, 3
- Coenzyme B12 biosynthesis: 3, 2
- Threonine and Homoserine Biosynthesis: 3, 4
- Polyamine Metabolism: 3, 3
- Proline Synthesis: 3, 2
- Serine Biosynthesis: 3, 4
- Macromolecule biosynthesis: 3, 101
- Calvin-Benson cycle: 2, 4
- Alanine biosynthesis: 2, 2
- Isoleucine degradation: 2, 2
- Pyruvate metabolism II: acetyl-CoA, acetogenesis from pyruvate: 2, 2
- Pterin biosynthesis: 2, 2
- Common Pathway For Synthesis of Aromatic Compounds (DAHP synthase to chorismate): 2, 2
- Sucrose utilization: 2, 2
- Carotenoids: 2, 1
- One-carbon metabolism by tetrahydropterines: 2, 3
- Pyruvate metabolism I: anaplerotic reactions, PEP: 2, 2
- Urea decomposition: 2, 2
- Mannose Metabolism: 2, 3
- Methylcitrate cycle: 2, 1
- Methylglyoxal Metabolism: 2, 2
- Phenylalanine synthesis: 2, 1
- Glycerol and Glycerol-3-phosphate Uptake and Utilization: 2, 1
- Menaquinone and Phylloquinone Biosynthesis: 2, 2
- Cobalamin synthesis: 1, 1
- Butanol Biosynthesis: 1, 1
- CMP-N-acetylneuraminate Biosynthesis: 1, 1
- Teichoic and lipoteichoic acids biosynthesis: 1, 1
- Pyruvate Alanine Serine Interconversions: 1, 1
- Methicillin resistance in Staphylococci: 1, 1
- D-ribose utilization: 1, 1
- Fermentations: Lactate: 1, 1
- Quinate degradation: 1, 1
- Lysine degradation: 1, 1
- D-Tagatose and Galactitol Utilization: 1, 1
- Nudix proteins (nucleoside triphosphate hydrolases): 1, 1
- Inorganic Sulfur Assimilation: 1, 1
- N-linked Glycosylation in Bacteria: 1, 3
- Protein Acetylation and Deacetylation in Bacteria: 1, 1
- Fermentations: Mixed acid: 1, 1
- dTDP-rhamnose synthesis: 1, 1
- Arginine and Ornithine Degradation: 1, 1
- Phenylalanine and Tyrosine Branches from Chorismate: 1, 1
- Leucine Degradation and HMG-CoA Metabolism: 1, 1
- Glycerolipid and Glycerophospholipid Metabolism in Bacteria: 1, 1
- Glycine cleavage system: 1, 2
- Glutathione synthesis: 1, 2
- Hexitol degradation: 1, 1
- Serine-glyoxylate cycle: 1, 2
- Lipid A-Ara4N pathway ( Polymyxin resistance ): 1, 1
- tRNA processing: 1, 6
- Glu-tRNA(Gln) transamidation: 1, 1
- Glycolate, glyoxylate interconversions: 1, 2
- Terminal cytochrome C oxidases: 1, 3

Biomass reaction Biomass: 34.7965 H2O + 40.1701 ATP + 0.00556904 NAD + 0.00556904 NADP + 0.00556904 CoA + 0.00556904 FAD + 0.00556904 Pyridoxal phosphate + 0.00556904 S-Adenosyl-L-methionine + 0.256013 L-Glutamate + 0.00556904 Mn2+ + 0.595803 Glycine + 0.00556904 Zn2+ + 0.500058 L-Alanine + 0.209101 GTP + 0.333546 L-Lysine + 0.234679 L-Aspartate + 0.00556904 Sulfate + 0.288275 L-Arginine + 0.129877 CTP + 0.256013 L-Glutamine + 0.209702 L-Serine + 0.00556904 Cu2+ + 0.149341 L-Methionine + 0.140267 UTP + 0.00556904 Ca2+ + 0.0551573 L-Tryptophan + 0.180562 L-Phenylalanine + 0.134251 L-Tyrosine + 0.0889802 L-Cysteine + 0.00556904 Cl- + 0.438657 L-Leucine + 0.0133616 dATP + 0.0926226 L-Histidine + 0.215426 L-Proline + 0.234679 L-Asparagine + 0.00556904 Co2+ + 0.411598 L-Valine + 0.246647 L-Threonine + 0.00556904 Calomide + 0.00556904 K+ + 0.00556904 Riboflavin + 0.0101334 dGTP + 0.00556904 Mg_Mg + 0.00556904 Spermidine + 0.282551 L-Isoleucine + 0.0101334 dCTP + 0.0133616 TTP + 0.0290879 Bactoprenyl diphosphate + 0.00556904 Fe2+ + 0.00556904 fe3 + 0.00556904 ACP + 0.00556904 2-Demethylmenaquinone 8 + 0.0290879 core oligosaccharide lipid A + 0.00556904 Menaquinone 8 + 0.0142006 Phosphatidylglycerol dioctadecanoyl + 0.0290879 Peptidoglycan polymer (n subunits) + 0.0142006 Diisoheptadecanoylphosphatidylglycerol + 0.0142006 Dianteisoheptadecanoylphosphatidylglycerol + 0.0142006 Stearoylcardiolipin (B. subtilis) + 0.0142006 Isoheptadecanoylcardiolipin (B. subtilis) + 0.0142006 Anteisoheptadecanoylcardiolipin (B. subtilis) + Protein biosynthesis + DNA replication + RNA transcription => 40 ADP + 39.9944 Phosphate + 0.602393 PPi + 40 H+ + 0.00556904 Dimethylbenzimidazole + 0.00556904 Cobinamide + Biomass + 0.00556904 apo-ACP + 0.0290879 Peptidoglycan polymer (n-1 subunits)